lipid IVA biosynthesis (Vibrio cholerae serogroup O1 El Tor) in an organism or community that the file does not name
Subsystem of output (mishakula-group/BioEMMA_article), a genome-scale metabolic model of an organism or community that the file does not name. It holds 6 reactions and 6 genes.

- UDP-N-acetylglucosamine + HMA -> UDP-3-O-(beta-hydroxymyristoyl)-N-acetylglucosamine + ACP in the cytosol. (R)-3-Hydroxytetradecanoly-[acyl-carrier-protein]:UDP-N-acetyl-glucosamine 3-O-(3-hydroxytetradecanoyl)transferase (EC 2.3.1.129), encoded by GJPNBCKF_01676.
- H2O + UDP-3-O-(beta-hydroxymyristoyl)-N-acetylglucosamine <-> Acetate + UDP-3-O-(beta-hydroxymyristoyl)-D-glucosamine in the cytosol. UDP-3-O-[(3R)-3-hydroxymyristoyl]-N-acetylglucosamine amidohydrolase (EC 3.5.1.108), encoded by GJPNBCKF_01593.
- UDP-3-O-(beta-hydroxymyristoyl)-D-glucosamine + HMA -> H+ + UDP-2,3-bis(3-hydroxytetradecanoyl)glucosamine + ACP in the cytosol. (3R)-3-hydroxymyristoyl-[acyl-carrier protein]:UDP-3-O-[(3R)-3-hydroxymyristoyl]-alpha-D-glucosamine N-acetyltransferase (EC 2.3.1.191), encoded by GJPNBCKF_01674.
- H2O + UDP-2,3-bis(3-hydroxytetradecanoyl)glucosamine -> 2 H+ + UMP + Lipid X in the cytosol. UDP-2,3-bis[(3R)-3-hydroxymyristoyl]-alpha-D-glucosamine 2,3-bis[(3R)-3-hydroxymyristoyl]-beta-D-glucosaminyl 1-phosphate phosphohydrolase (EC 3.6.1.54), encoded by GJPNBCKF_03838.
- UDP-2,3-bis(3-hydroxytetradecanoyl)glucosamine + Lipid X <-> UDP + Lipid A disaccharide in the cytosol. UDP-2,3-bis(3-hydroxytetradecanoyl)glucosamine:2,3-bis-(3-hydroxytetradecanoyl)-alpha-D-glucosaminyl-1-phosphate 2,3-bis(3-hydroxytetradecanoyl)-glucosaminyltransferase (EC 2.4.1.182), encoded by GJPNBCKF_01677.
- ATP + Lipid A disaccharide -> H+ + ADP + Lipid IV(A) in the cytosol. ATP:2,3,2',3'-tetrakis(3-hydroxytetradecanoyl)-D-glucosaminyl-beta-D-1,6-glucosaminyl-alpha-phosphate 4-O'-phosphotransferase (EC 2.7.1.130), encoded by GJPNBCKF_00488.